One subsystem of Clostridium_difficile_R20291_SEED_model (csbl/Jenior_CdifficileGENRE_2021), a genome-scale metabolic model of Clostridioides difficile R20291: 4 reactions and 8 genes.
The model file names no subsystems; reactions are grouped by the subsystem or pathway that their identifiers have in BiGG, VMH, KEGG or MetaCyc, so a group may be only a fragment of its pathway.

reaction | equation | compartment | EC | gene rule | PMID
ATP:glycerol 3-phosphotransferase | ATP + Glycerol ⇌ ADP + H+ + Glycerol-3-phosphate | cytosol_0 | 2.7.1.30 | 645463.3.peg.726 or 645463.3.peg.1304 | -
Glycerol:NAD+ oxidoreductase | NAD + Glycerol ⇌ NADH + H+ + D-Glyceraldehyde | cytosol_0 | 1.1.1.-, 1.1.1.1, 1.1.1.21 | 645463.3.peg.2965 or 645463.3.peg.3110 or 645463.3.peg.3007 or 645463.3.peg.361 | -
D-Glyceraldehyde:NAD+ oxidoreductase | H2O + NAD + D-Glyceraldehyde → NADH + 2 H+ + Glycerate | cytosol_0 | 1.2.1.3 | 645463.3.peg.2261 | -
propane-1,3-diol:NAD+ 1-oxidoreductase | NAD + 1,3-Propanediol ⇌ NADH + H+ + 3-Hydroxypropanal | cytosol_0 | 1.1.1.202 | 645463.3.peg.294 or 645463.3.peg.294 | -

Genes: 645463.3.peg.726, 645463.3.peg.1304, 645463.3.peg.2965, 645463.3.peg.3110, 645463.3.peg.3007, 645463.3.peg.361, 645463.3.peg.294, 645463.3.peg.2261

Subsystem: Glycerolipid metabolism